A KEGG organism pathway
Organism: Pseudomonas simiae PICF7 (Prokaryotes > Bacteria > other Gammaproteobacteria > Pseudomonas)
Derived from the reference map by orthology, which does not show that the pathway is active here.
Only part of this genome's gene assignments is listed here.

Reaction sequence 1 (genes listed for only part of it):
1. L-Glutamate => N-Acetyl-L-glutamate. Acetyl-CoA + L-Glutamate <=> CoA + N-Acetyl-L-glutamate (R00259, EC 2.3.1.1). Catalysed by glutamate N-acetyltransferase / amino-acid N-acetyltransferase: argJ (PFLUOLIPICF714015).
2. N-Acetyl-L-glutamate => N-Acetyl-L-glutamate 5-phosphate. Reaction R02649.
3. N-Acetyl-L-glutamate 5-phosphate => N-Acetyl-L-glutamate 5-semialdehyde. N-Acetyl-L-glutamate 5-semialdehyde + Orthophosphate + NADP+ <=> N-Acetyl-L-glutamate 5-phosphate + NADPH + H+ (R03443, EC 1.2.1.38). Catalysed by N-acetyl-gamma-glutamyl-phosphate reductase: argC (PFLUOLIPICF711130).
4. N-Acetyl-L-glutamate 5-semialdehyde => N-Acetylornithine. N-Acetylornithine + 2-Oxoglutarate <=> N-Acetyl-L-glutamate 5-semialdehyde + L-Glutamate (R02283, EC 2.6.1.11). Catalysed by acetylornithine/N-succinyldiaminopimelate aminotransferase: PFLUOLIPICF700355.
5. N-Acetylornithine => L-Ornithine. N-Acetylornithine + H2O <=> Acetate + L-Ornithine (R00669, EC 3.5.1.16). Catalysed by acetylornithine deacetylase: PFLUOLIPICF709585, PFLUOLIPICF717440. Alternatively: N-Acetylornithine + L-Glutamate <=> L-Ornithine + N-Acetyl-L-glutamate (R02282, EC 2.3.1.35). Catalysed by glutamate N-acetyltransferase / amino-acid N-acetyltransferase: argJ.

Further reactions:
  N-Acetyl-L-citrulline => L-Citrulline. N-Acetyl-L-citrulline + H2O <=> Acetate + L-Citrulline (R09107, EC 3.5.1.16). Catalysed by acetylornithine deacetylase: PFLUOLIPICF709585, PFLUOLIPICF717440.
  Ammonia => L-Glutamine. ATP + L-Glutamate + Ammonia <=> ADP + Orthophosphate + L-Glutamine (R00253, EC 6.3.1.2). Catalysed by glutamine synthetase: PFLUOLIPICF709650.
  L-Glutamine => Carbamoyl phosphate. 2 ATP + L-Glutamine + HCO3- + H2O <=> 2 ADP + Orthophosphate + L-Glutamate + Carbamoyl phosphate (R00575, EC 6.3.5.5). Catalysed by carbamoyl-phosphate synthase large subunit: carB (PFLUOLIPICF712410).
  L-Glutamine => Ammonia. L-Glutamine + H2O <=> L-Glutamate + Ammonia (R00256, EC 6.3.5.5). Catalysed by carbamoyl-phosphate synthase large subunit: carB.
  Urea => Ammonia + HCO3-. Urea + 2 H2O <=> HCO3- + 2 Ammonia (R13420, EC 3.5.1.5). Catalysed by urease subunit alpha: ureC (PFLUOLIPICF705475); urease subunit beta: ureB (PFLUOLIPICF705470); urease subunit gamma: ureA (PFLUOLIPICF705455).
  2-Oxoglutarate => L-Glutamate. L-Alanine + 2-Oxoglutarate <=> Pyruvate + L-Glutamate (R00258, EC 2.6.1.2). Catalysed by alanine-synthesizing transaminase: PFLUOLIPICF728300.

This pathway is Arginine biosynthesis - Pseudomonas simiae PICF7.
KEGG pathway pff00220
Class: Metabolism > Amino acid metabolism

Modules complete in this genome:
  Ornithine biosynthesis, glutamate => ornithine (M00028)
